One subsystem of Lactobacillus sp. UMNPBX14 (Tjmoutinho/Lactobacillus), a genome-scale metabolic model of Lactobacillus sp. UMNPBX14: 4 reactions and 3 genes.
The model file names no subsystems; reactions are grouped by the subsystem or pathway that their identifiers have in BiGG, VMH, KEGG or MetaCyc, so a group may be only a fragment of its pathway.

1. L-Isoleucine:2-oxoglutarate aminotransferase, EC 2.6.1.42
   2-Oxoglutarate + L-Isoleucine ⇌ L-Glutamate + 3MOP  (cytosol)
   Genes: 2042033_._3_._peg_._460 or 2042033_._3_._peg_._860

2. L-Valine:2-oxoglutarate aminotransferase, EC 2.6.1.42, 2.6.1.6
   2-Oxoglutarate + L-Valine ⇌ L-Glutamate + 3-Methyl-2-oxobutanoate  (cytosol)
   Genes: 2042033_._3_._peg_._460 or 2042033_._3_._peg_._860

3. L-Leucine:2-oxoglutarate aminotransferase, EC 2.6.1.42, 2.6.1.6, 2.6.1.67
   2-Oxoglutarate + L-Leucine ⇌ L-Glutamate + 4MOP  (cytosol)
   Genes: 2042033_._3_._peg_._460 or 2042033_._3_._peg_._860

4. acetyl-CoA:propanoyl-CoA 2-C-acetyltransferase, EC 2.3.1.16, 2.3.1.9
   Acetyl-CoA + Propionyl-CoA ⇌ CoA + 2-Methylacetoacetyl-CoA  (cytosol)
   Genes: 2042033_._3_._peg_._1792

Subsystem: Valine, leucine and isoleucine degradation